. (ModelSEED/MicrobiomeNotebooks): Glycerophospholipid metabolism
Organism: Phocaeicola dorei DSM 17855
9 reactions and 4 genes.
The model file names no subsystems; reactions are grouped by the subsystem or pathway that their identifiers have in BiGG, VMH, KEGG or MetaCyc, so a group may be only a fragment of its pathway.

1. sn-Glycero-3-phosphocholine glycerophosphohydrolase, EC 3.1.4.2, 3.1.4.46
   H2O + Glycerophosphocholine → H+ + Glycerol-3-phosphate + Choline  (cytosol)
   Genes: NONBJF_04330 or NONBJF_07335 or NONBJF_17060

2. sn-Glycerol-3-phosphate:NADP+ 2-oxidoreductase, EC 1.1.1.94
   NADP + Glycerol-3-phosphate ⇌ NADPH + H+ + Glycerone-phosphate  (cytosol)
   Genes: NONBJF_23060

3. sn-Glycerol-3-phosphate:NAD+ 2-oxidoreductase, EC 1.1.1.8, 1.1.1.94
   NAD + Glycerol-3-phosphate ⇌ NADH + H+ + Glycerone-phosphate  (cytosol)
   Genes: NONBJF_23060

4. Geranylgeranyl diphosphate:sn-glyceryl phosphate geranylgeranyltransferase, EC 2.5.1.41
   Glycerol-3-phosphate + Geranylgeranyl diphosphate → sn-3-O-(Geranylgeranyl)glycerol 1-phosphate + PPi  (cytosol)

5. Geranylgeranyl diphosphate:sn-3-O-(geranylgeranyl)glycerol 1-phosphate geranylgeranyltransferase, EC 2.5.1.42
   Geranylgeranyl diphosphate + sn-3-O-(Geranylgeranyl)glycerol 1-phosphate → 2,3-Bis-O-(geranylgeranyl)glycerol 1-phosphate + PPi + H+  (cytosol)

6. CTP:2,3-bis-O-(geranylgeranyl)-sn-glycerol-1-phosphatecytidylyltransferase, EC 2.7.7.67
   CTP + 2,3-Bis-O-(geranylgeranyl)glycerol 1-phosphate → PPi + CDP-2,3-bis-O-(geranylgeranyl)-sn-glycerol  (cytosol)

7. CDP-2,3-bis-O-(geranylgeranyl)-sn-glycerol:L-serine 2,3-bis-O-(geranylgeranyl)-sn-glycerol phosphotransferase, EC 2.7.8.38
   CDP-2,3-bis-O-(geranylgeranyl)-sn-glycerol + L-Serine → CMP + H+ + (2S,8S,12E,16E,20E)-2-azaniumyl-13,17,21,25-tetramethyl-5-oxido-8-{[(2E,6E,10E)-3,7,11,15-tetramethylhexadeca-2,6,10,14-tetraen-1-yl]oxy}-4,6,10-trioxa-5-phosphahexacosa-12,16,20,24-tetraen-1-oate 5-oxide  (cytosol)

8. 2,3-bis-(O-phytany)l-sn-glycerol 1-phosphate:NAD+ oxidoreductase, EC 1.3.1.101
   8 NADH + 8 H+ + 2,3-Bis-O-(geranylgeranyl)glycerol 1-phosphate → 8 NAD + (2S)-2,3-bis{[(3R,7R,11R)-3,7,11,15-tetramethylhexadecyl]oxy}propyl phosphate  (cytosol)

9. sn-Glycero-3-phosphoethanolamine glycerophosphohydrolase, EC 3.1.4.2, 3.1.4.46
   H2O + Glycerophosphoethanolamine → H+ + Glycerol-3-phosphate + Aminoethanol  (cytosol)
   Genes: NONBJF_04330 or NONBJF_07335 or NONBJF_17060